Path2Models BMID000000141881: Retinol metabolism
Organism: Brucella abortus biovar 1 (strain 9-941)
2 reactions and 5 genes.
The model assigns no subsystems; reactions are grouped by the KEGG pathway of their KEGG reaction, so a group may be only a fragment of its pathway. Arrows are two-way because the pipeline did not curate directions.

reaction | equation | compartment | EC | gene rule | PMID
MNXR4592_i: retinol:NAD+ oxidoreductase | H(+) + NADH(2-) + retinal ⇌ all-trans-retinol + NAD(+) | intracellular | 1.1.1.1, 1.1.1.105 | BruAb1_0127 or BruAb1_0198 or BruAb1_0864 or BruAb2_0498 or BruAb2_0800 | -
MNXR4593_i: retinol: NADP+ oxidoreductase | H(+) + retinal + NADPH ⇌ all-trans-retinol + NADP(+) | intracellular | 1.1.1.-, 1.1.1.105, 1.1.1.300 | BruAb1_0127 or BruAb1_0198 or BruAb1_0864 or BruAb2_0498 or BruAb2_0800 | -

Genes: BruAb1_0127, BruAb1_0198, BruAb1_0864, BruAb2_0498, BruAb2_0800